Pathway: 2-Oxocarboxylic acid metabolism - Ralstonia mannitolilytica
KEGG pathway rmn01210
Organism: Ralstonia mannitolilytica (Prokaryotes > Bacteria > Betaproteobacteria > Ralstonia)
Derived from the reference map by orthology, which does not show that the pathway is active here.
Only part of this genome's gene assignments is listed here.
Class: Pathway map

[Valine/isoleucine biosynthesis, pyruvate => valine / 2-oxobutanoate => isoleucine (module M00019, complete in this genome)]
Step 1: Pyruvate => (S)-2-Acetolactate. (S)-2-Acetolactate + CO2 <=> 2 Pyruvate (R00226, EC 2.2.1.6). Catalysed by acetolactate synthase I/II/III large subunit: TK49_10915, TK49_13905, TK49_17100; acetolactate synthase I/III small subunit: TK49_13900.
Step 2: (S)-2-Acetolactate <=> 3-Hydroxy-3-methyl-2-oxobutanoic acid (R05071, EC 1.1.1.86). Catalysed by ketol-acid reductoisomerase: TK49_13895.
Step 3: 3-Hydroxy-3-methyl-2-oxobutanoic acid => (R)-2,3-Dihydroxy-3-methylbutanoate. (R)-2,3-Dihydroxy-3-methylbutanoate + NADP+ <=> 3-Hydroxy-3-methyl-2-oxobutanoic acid + NADPH + H+ (R04440, EC 1.1.1.86). Catalysed by ketol-acid reductoisomerase: TK49_13895.
Alternative to steps 2-3: (S)-2-Acetolactate => (R)-2,3-Dihydroxy-3-methylbutanoate. (R)-2,3-Dihydroxy-3-methylbutanoate + NADP+ <=> (S)-2-Acetolactate + NADPH + H+ (R04439, EC 1.1.1.86). Catalysed by ketol-acid reductoisomerase: TK49_13895.
Step 4: (R)-2,3-Dihydroxy-3-methylbutanoate => 3-Methyl-2-oxobutanoic acid. (R)-2,3-Dihydroxy-3-methylbutanoate <=> 3-Methyl-2-oxobutanoic acid + H2O (R04441, EC 4.2.1.9). Catalysed by dihydroxy-acid dehydratase: TK49_15335, TK49_15440.
Step 5: 3-Methyl-2-oxobutanoic acid <=> L-Valine. L-Valine + 2-Oxoglutarate <=> 3-Methyl-2-oxobutanoic acid + L-Glutamate (R01214, EC 2.6.1.42). Catalysed by branched-chain amino acid aminotransferase: TK49_20980.
Step 6: New starting compound: 2-Oxobutanoate => (S)-2-Aceto-2-hydroxybutanoate. Pyruvate + 2-Oxobutanoate <=> (S)-2-Aceto-2-hydroxybutanoate + CO2 (R08648, EC 2.2.1.6). Catalysed by acetolactate synthase I/II/III large subunit: TK49_10915, TK49_13905, TK49_17100; acetolactate synthase I/III small subunit: TK49_13900.
Step 7: (S)-2-Aceto-2-hydroxybutanoate <=> (R)-3-Hydroxy-3-methyl-2-oxopentanoate (R05069, EC 1.1.1.86). Catalysed by ketol-acid reductoisomerase: TK49_13895.
Step 8: (R)-3-Hydroxy-3-methyl-2-oxopentanoate => (R)-2,3-Dihydroxy-3-methylpentanoate. (R)-2,3-Dihydroxy-3-methylpentanoate + NADP+ <=> (R)-3-Hydroxy-3-methyl-2-oxopentanoate + NADPH + H+ (R05068, EC 1.1.1.86). Catalysed by ketol-acid reductoisomerase: TK49_13895.
Step 9: (R)-2,3-Dihydroxy-3-methylpentanoate => (S)-3-Methyl-2-oxopentanoic acid. (R)-2,3-Dihydroxy-3-methylpentanoate <=> (S)-3-Methyl-2-oxopentanoic acid + H2O (R05070, EC 4.2.1.9). Catalysed by dihydroxy-acid dehydratase: TK49_15335, TK49_15440.
Step 10: (S)-3-Methyl-2-oxopentanoic acid <=> L-Isoleucine. L-Isoleucine + 2-Oxoglutarate <=> (S)-3-Methyl-2-oxopentanoic acid + L-Glutamate (R02199, EC 2.6.1.42). Catalysed by branched-chain amino acid aminotransferase: TK49_20980.

[Citrate cycle, first carbon oxidation, oxaloacetate => 2-oxoglutarate (module M00010, complete in this genome)]
Step 1: Oxaloacetate + Acetyl-CoA => Citrate. Citrate + CoA <=> Acetyl-CoA + H2O + Oxaloacetate (R00351, EC 2.3.3.1, 2.3.3.5). Catalysed by citrate synthase: gltA (TK49_13595), TK49_20690; 2-methylcitrate synthase: TK49_19650.
Step 2: Citrate => Isocitrate. Citrate <=> cis-Aconitate + H2O (R01325, EC 4.2.1.3). Catalysed by aconitate hydratase: acnA (TK49_13650); aconitate hydratase 2 / 2-methylisocitrate dehydratase: TK49_16950. Then: Isocitrate <=> cis-Aconitate + H2O (R01900, EC 4.2.1.3). Catalysed by aconitate hydratase: acnA; aconitate hydratase 2 / 2-methylisocitrate dehydratase: TK49_16950. Alternatively: Citrate <=> Isocitrate (R01324, EC 4.2.1.3). Catalysed by aconitate hydratase: acnA; aconitate hydratase 2 / 2-methylisocitrate dehydratase: TK49_16950.
Step 3: Isocitrate => 2-Oxoglutarate. Isocitrate + NADP+ <=> Oxalosuccinate + NADPH + H+ (R01899, EC 1.1.1.42). Catalysed by isocitrate dehydrogenase: TK49_15640. Then: Oxalosuccinate <=> 2-Oxoglutarate + CO2 (R00268, EC 1.1.1.42). Catalysed by isocitrate dehydrogenase: TK49_15640. Alternatively: Isocitrate + NADP+ <=> 2-Oxoglutarate + CO2 + NADPH + H+ (R00267, EC 1.1.1.42). Catalysed by isocitrate dehydrogenase: TK49_15640.

[Ornithine biosynthesis, glutamate => ornithine (module M00028, complete in this genome)]
Step 1: L-Glutamate => N-Acetyl-L-glutamate. Acetyl-CoA + L-Glutamate <=> CoA + N-Acetyl-L-glutamate (R00259, EC 2.3.1.1). Catalysed by amino-acid N-acetyltransferase: TK49_18330; glutamate N-acetyltransferase / amino-acid N-acetyltransferase: argJ (TK49_06235); amino-acid N-acetyltransferase: TK49_10390.
Step 2: N-Acetyl-L-glutamate => N-Acetyl-L-glutamate 5-phosphate. ATP + N-Acetyl-L-glutamate <=> ADP + N-Acetyl-L-glutamate 5-phosphate (R02649, EC 2.7.2.8). Catalysed by acetylglutamate kinase: TK49_03385.
Step 3: N-Acetyl-L-glutamate 5-phosphate => N-Acetyl-L-glutamate 5-semialdehyde. N-Acetyl-L-glutamate 5-semialdehyde + Orthophosphate + NADP+ <=> N-Acetyl-L-glutamate 5-phosphate + NADPH + H+ (R03443, EC 1.2.1.38). Catalysed by N-acetyl-gamma-glutamyl-phosphate reductase: TK49_02850, TK49_03795, TK49_23150.
Step 4: N-Acetyl-L-glutamate 5-semialdehyde => N-Acetylornithine. N-Acetylornithine + 2-Oxoglutarate <=> N-Acetyl-L-glutamate 5-semialdehyde + L-Glutamate (R02283, EC 2.6.1.11). Catalysed by acetylornithine/N-succinyldiaminopimelate aminotransferase: argD (TK49_15475).
Step 5: N-Acetylornithine => L-Ornithine. N-Acetylornithine + H2O <=> Acetate + L-Ornithine (R00669, EC 3.5.1.16). Catalysed by acetylornithine deacetylase: TK49_06055, TK49_12155. Alternatively: N-Acetylornithine + L-Glutamate <=> L-Ornithine + N-Acetyl-L-glutamate (R02282, EC 2.3.1.35). Catalysed by glutamate N-acetyltransferase / amino-acid N-acetyltransferase: argJ.

[Leucine biosynthesis, 2-oxoisovalerate => 2-oxoisocaproate (module M00432, complete in this genome)]
Step 1: 3-Methyl-2-oxobutanoic acid + Acetyl-CoA => alpha-Isopropylmalate. alpha-Isopropylmalate + CoA <=> Acetyl-CoA + 3-Methyl-2-oxobutanoic acid + H2O (R01213, EC 2.3.3.13). Catalysed by 2-isopropylmalate synthase: TK49_13880, TK49_18245.
Step 2: alpha-Isopropylmalate => (2R,3S)-3-Isopropylmalate. alpha-Isopropylmalate <=> 2-Isopropylmaleate + H2O (R03968, EC 4.2.1.33). Catalysed by 3-isopropylmalate/(R)-2-methylmalate dehydratase large subunit: TK49_13590, TK49_19030; 3-isopropylmalate/(R)-2-methylmalate dehydratase small subunit: TK49_13585, TK49_19025. Then: (2R,3S)-3-Isopropylmalate <=> 2-Isopropylmaleate + H2O (R04001, EC 4.2.1.33). Catalysed by 3-isopropylmalate/(R)-2-methylmalate dehydratase large subunit: TK49_13590, TK49_19030; 3-isopropylmalate/(R)-2-methylmalate dehydratase small subunit: TK49_13585, TK49_19025.
Step 3: (2R,3S)-3-Isopropylmalate => 4-Methyl-2-oxopentanoate. (2R,3S)-3-Isopropylmalate + NAD+ <=> (2S)-2-Isopropyl-3-oxosuccinate + NADH + H+ (R04426, EC 1.1.1.85). Catalysed by 3-isopropylmalate dehydrogenase: TK49_13580. Then: 4-Methyl-2-oxopentanoate + CO2 <=> (2S)-2-Isopropyl-3-oxosuccinate (R01652). Non-enzymatic.

[Isoleucine biosynthesis, pyruvate => 2-oxobutanoate (module M00535, partly present)]
Step 1: Pyruvate => (R)-2-Methylmalate. Reaction R07399.
Step 2: (R)-2-Methylmalate => 2-Methylmaleate. (R)-2-Methylmalate <=> 2-Methylmaleate + H2O (R03896, EC 4.2.1.35). Catalysed by 3-isopropylmalate/(R)-2-methylmalate dehydratase large subunit: TK49_13590, TK49_19030; 3-isopropylmalate/(R)-2-methylmalate dehydratase small subunit: TK49_13585, TK49_19025.
Step 3: 2-Methylmaleate => D-erythro-3-Methylmalate. 2-Methylmaleate + H2O <=> D-erythro-3-Methylmalate (R03898, EC 4.2.1.35). Catalysed by 3-isopropylmalate/(R)-2-methylmalate dehydratase large subunit: TK49_13590, TK49_19030; 3-isopropylmalate/(R)-2-methylmalate dehydratase small subunit: TK49_13585, TK49_19025.
Step 4: D-erythro-3-Methylmalate => 2-Oxobutanoate. 2-Oxobutanoate + CO2 + NADH + H+ <=> D-erythro-3-Methylmalate + NAD+ (R00994, EC 1.1.1.85). Catalysed by 3-isopropylmalate dehydrogenase: TK49_13580.

[Further reactions]
L-Aspartate => 4-Phospho-L-aspartate. ATP + L-Aspartate <=> ADP + 4-Phospho-L-aspartate (R00480, EC 2.7.2.4). Catalysed by aspartate kinase: TK49_09945.
4-Phospho-L-aspartate => L-Aspartate 4-semialdehyde. L-Aspartate 4-semialdehyde + Orthophosphate + NADP+ <=> 4-Phospho-L-aspartate + NADPH + H+ (R02291, EC 1.2.1.11). Catalysed by aspartate-semialdehyde dehydrogenase: TK49_13575.
2-Oxoglutarate <=> L-Glutamate. L-Alanine + 2-Oxoglutarate <=> Pyruvate + L-Glutamate (R00258, EC 2.6.1.2). Catalysed by alanine-synthesizing transaminase: TK49_10780.
2-Oxoglutarate => Succinyl-CoA. 2-Oxoglutarate + CoA + NAD+ <=> Succinyl-CoA + CO2 + NADH + H+ (R08549, EC 1.2.1.105). Catalysed by 2-oxoglutarate dehydrogenase E1 component: sucA (TK49_10485), TK49_19450; dihydrolipoyl dehydrogenase: TK49_10495, TK49_12355; 2-oxoglutarate dehydrogenase E2 component (dihydrolipoamide succinyltransferase): TK49_10490.
2-Oxoadipate => Glutaryl-CoA. 2-Oxoadipate + CoA + NAD+ <=> Glutaryl-CoA + CO2 + NADH + H+ (R01933, EC 1.2.1.-). Catalysed by dihydrolipoyl dehydrogenase: TK49_10495, TK49_12355; 2-oxoglutarate dehydrogenase E2 component (dihydrolipoamide succinyltransferase): TK49_10490.
Pyruvate => Acetyl-CoA. Pyruvate + CoA + NAD+ <=> Acetyl-CoA + CO2 + NADH + H+ (R00209, EC 1.2.1.104). Catalysed by pyruvate dehydrogenase E1 component: aceE (TK49_12370); dihydrolipoyl dehydrogenase: TK49_10495, TK49_12355; pyruvate dehydrogenase E2 component (dihydrolipoyllysine-residue acetyltransferase): TK49_12365.
3-Methyl-2-oxobutanoic acid => 2-Methylpropanoyl-CoA. 3-Methyl-2-oxobutanoic acid + CoA + NAD+ <=> 2-Methylpropanoyl-CoA + CO2 + NADH + H+ (R01210, EC 1.2.1.25). Catalysed by dihydrolipoyl dehydrogenase: TK49_10495, TK49_12355.
2-Oxobutanoate <=> (S)-2-Aminobutanoate. (S)-2-Aminobutanoate + 2-Oxoglutarate <=> 2-Oxobutanoate + L-Glutamate (R10991, EC 2.6.1.42). Catalysed by branched-chain amino acid aminotransferase: TK49_20980.
(S)-3-Methyl-2-oxopentanoic acid => (S)-2-Methylbutanoyl-CoA. (S)-3-Methyl-2-oxopentanoic acid + CoA + NAD+ <=> (S)-2-Methylbutanoyl-CoA + CO2 + NADH + H+ (R03171, EC 1.2.1.25). Catalysed by dihydrolipoyl dehydrogenase: TK49_10495, TK49_12355.
alpha-Isopropylmalate => (2R,3S)-3-Isopropylmalate. (2R,3S)-3-Isopropylmalate <=> alpha-Isopropylmalate (R10170, EC 4.2.1.33). Catalysed by 3-isopropylmalate/(R)-2-methylmalate dehydratase large subunit: TK49_13590, TK49_19030; 3-isopropylmalate/(R)-2-methylmalate dehydratase small subunit: TK49_13585, TK49_19025.
(2R,3S)-3-Isopropylmalate => 4-Methyl-2-oxopentanoate. (2R,3S)-3-Isopropylmalate + NAD+ <=> 4-Methyl-2-oxopentanoate + CO2 + NADH + H+ (R10052, EC 1.1.1.85). Catalysed by 3-isopropylmalate dehydrogenase: TK49_13580.
4-Methyl-2-oxopentanoate <=> L-Leucine. L-Leucine + 2-Oxoglutarate <=> 4-Methyl-2-oxopentanoate + L-Glutamate (R01090, EC 2.6.1.42). Catalysed by branched-chain amino acid aminotransferase: TK49_20980.
4-Methyl-2-oxopentanoate => 3-Methylbutanoyl-CoA. 4-Methyl-2-oxopentanoate + CoA + NAD+ <=> 3-Methylbutanoyl-CoA + CO2 + NADH + H+ (R01651, EC 1.2.1.25). Catalysed by dihydrolipoyl dehydrogenase: TK49_10495, TK49_12355.
2-(2'-Methylthio)ethylmalic acid <=> 3-(2'-Methylthio)ethylmalic acid (R08620, EC 4.2.1.170). Catalysed by 3-isopropylmalate/(R)-2-methylmalate dehydratase large subunit: TK49_13590, TK49_19030.
Links 2-Oxo-5-methylthiopentanoic acid and Homomethionine. 2-Oxo-5-methylthiopentanoic acid + L-Amino acid <=> Homomethionine + 2-Oxo acid (R08622, EC 2.6.1.-). Catalysed by branched-chain amino acid aminotransferase: TK49_20980.
2-(3'-Methylthio)propylmalic acid <=> 3-(3'-Methylthio)propylmalic acid (R08624, EC 4.2.1.170). Catalysed by 3-isopropylmalate/(R)-2-methylmalate dehydratase large subunit: TK49_13590, TK49_19030.
Links 2-Oxo-6-methylthiohexanoic acid and Dihomomethionine. 2-Oxo-6-methylthiohexanoic acid + L-Amino acid <=> Dihomomethionine + 2-Oxo acid (R08626, EC 2.6.1.-). Catalysed by branched-chain amino acid aminotransferase: TK49_20980.
2-(4'-Methylthio)butylmalic acid <=> 3-(4'-Methylthio)butylmalic acid (R08628, EC 4.2.1.170). Catalysed by 3-isopropylmalate/(R)-2-methylmalate dehydratase large subunit: TK49_13590, TK49_19030.
2-(5'-Methylthio)pentylmalic acid <=> 3-(5'-Methylthio)pentylmalic acid (R08634, EC 4.2.1.170). Catalysed by 3-isopropylmalate/(R)-2-methylmalate dehydratase large subunit: TK49_13590, TK49_19030.
2-(6'-Methylthio)hexylmalic acid <=> 3-(6'-Methylthio)hexylmalic acid (R08641, EC 4.2.1.170). Catalysed by 3-isopropylmalate/(R)-2-methylmalate dehydratase large subunit: TK49_13590, TK49_19030.
2-(7'-Methylthio)heptylmalic acid <=> 3-(7'-Methylthio)heptylmalic acid (R08645, EC 4.2.1.170). Catalysed by 3-isopropylmalate/(R)-2-methylmalate dehydratase large subunit: TK49_13590, TK49_19030.

[Modules complete in this genome]
Valine/isoleucine biosynthesis, pyruvate => valine / 2-oxobutanoate => isoleucine (M00019)
Ornithine biosynthesis, glutamate => ornithine (M00028)
Citrate cycle, first carbon oxidation, oxaloacetate => 2-oxoglutarate (M00010)
Citrate cycle, second carbon oxidation, 2-oxoglutarate => oxaloacetate (M00011)
Leucine biosynthesis, 2-oxoisovalerate => 2-oxoisocaproate (M00432)
Pyruvate oxidation, pyruvate => acetyl-CoA (M00307)
